One subsystem of AGORA2 Escherichia coli p0305293 3, a genome-scale metabolic model of Escherichia coli p0305293 3, version 2.01: 3 reactions.

reaction | equation | compartment | EC | gene rule | PMID
7-alpha-hydroxysteroid dehydrogenase | Cholate + NAD+ ⇌ 3alpha,12alpha-Dihydroxy-7-oxo-5beta-cholanate + H+ + NADH | cytosol | - | - | -
7-alpha hydroxysteroid dehydrogenase, NAD+ dependent, cholate specific, periplasmatic | Cholate [periplasm] + NAD+ [cytosol] ⇌ 3alpha,12alpha-Dihydroxy-7-oxo-5beta-cholanate [periplasm] + H+ [cytosol] + NADH [cytosol] | several | - | - | -
7-alpha hydroxysteroid dehydrogenase, NAD+ dependent, chenodeoxycholate specific, periplasmatic | chenodeoxycholate [periplasm] + NAD+ [cytosol] ⇌ 7-Dehydrochenodeoxycholate [periplasm] + H+ [cytosol] + NADH [cytosol] | several | - | - | -

Subsystem: Bile acid metabolism